One subsystem of AGORA2 Fusobacterium necrophorum subsp funduliforme ATCC 51357, a genome-scale metabolic model of Fusobacterium necrophorum subsp funduliforme ATCC 51357, version 2.01: 8 reactions and 5 genes.

1. 5aizc decarboxylase, EC 4.1.1.21
   5-amino-1-(5-phospho-D-ribosyl)imidazole-4-carboxylate + H+ → 5-amino-1-(5-phospho-D-ribosyl)imidazole + CO2  (cytosol)
   Genes: (unknown gene and HMPREF1049_RS09130) or HMPREF1049_RS09130
   MetaNetX MNXR81638

2. Purine-Nucleoside Phosphorylase (Deoxyadenosine), EC 2.4.2.1
   2-deoxyadenosine + phosphate ⇌ 2-Deoxy-D-ribose 1-phosphate + Adenine  (cytosol)
   Genes: HMPREF1049_RS07730
   Rhea 27745; KEGG R02557; MetaNetX MNXR103344

3. Purine-Nucleoside Phosphorylase (Deoxyguanosine), EC 2.4.2.1, 2.4.2.4
   Deoxyguanosine + phosphate ⇌ 2-Deoxy-D-ribose 1-phosphate + Guanine  (cytosol)
   Genes: HMPREF1049_RS07730
   Rhea 27741; KEGG R01969; MetaNetX MNXR103346

4. Purine-Nucleoside Phosphorylase (Deoxyinosine), EC 2.4.2.1, 2.4.2.4
   Deoxyinosine + phosphate ⇌ 2-Deoxy-D-ribose 1-phosphate + Hypoxanthine  (cytosol)
   Genes: HMPREF1049_RS07730
   Rhea 27753; KEGG R02748; MetaNetX MNXR103348

5. Purine-Nucleoside Phosphorylase (Inosine), EC 2.4.2.1, 2.4.2.15
   Inosine + phosphate ⇌ Hypoxanthine + alpha-D-Ribose 1-phosphate  (cytosol)
   Genes: HMPREF1049_RS07730
   Rhea 27649; KEGG R01863; MetaNetX MNXR103347

6. Purine-Nucleoside Phosphorylase (Guanosine), EC 2.4.2.1, 2.4.2.15
   Guanosine + phosphate ⇌ Guanine + alpha-D-Ribose 1-phosphate  (cytosol)
   Genes: HMPREF1049_RS07730
   Rhea 13236; KEGG R02147; MetaNetX MNXR103345

7. xanthine phosphoribosyltransferase, EC 2.4.2.22, 2.4.2.8
   5-Phospho-alpha-D-ribose 1-diphosphate + Xanthine → Diphosphate + Xanthosine 5-phosphate  (cytosol)
   Genes: 1095747.3.672.peg
   KEGG R02142; MetaNetX MNXR105243

8. Xanthine phosphoribosyltransferase, reversible, EC 2.4.2.22, 2.4.2.8
   Diphosphate + Xanthosine 5-phosphate ⇌ 5-Phospho-alpha-D-ribose 1-diphosphate + Xanthine  (cytosol)
   Genes: HMPREF1049_RS04420 or HMPREF1049_RS03300
   MetaNetX MNXR70076

Genes: HMPREF1049_RS09130, HMPREF1049_RS07730, 1095747.3.672.peg, HMPREF1049_RS04420, HMPREF1049_RS03300

Subsystem: Purine catabolism